# alpha-Linolenic acid metabolism - Burkholderia vietnamiensis LMG 10929
KEGG pathway bve00592
Organism: Burkholderia vietnamiensis LMG 10929 (Prokaryotes > Bacteria > Betaproteobacteria > Burkholderia)
Derived from the reference map by orthology, which does not show that the pathway is active here.
Class: Metabolism > Lipid metabolism

[Reactions]
3-Oxo-OPC8-CoA => OPC6-CoA. OPC6-CoA + Acetyl-CoA <=> CoA + 3-Oxo-OPC8-CoA (R07891, EC 2.3.1.16). Catalysed by acetyl-CoA acyltransferase: AK36_1177, AK36_1981.
3-Oxo-OPC6-CoA => OPC4-CoA. OPC4-CoA + Acetyl-CoA <=> CoA + 3-Oxo-OPC6-CoA (R07895, EC 2.3.1.16). Catalysed by acetyl-CoA acyltransferase: AK36_1177, AK36_1981.
3-Oxo-OPC4-CoA => (+)-7-Isojasmonic acid CoA. (+)-7-Isojasmonic acid CoA + Acetyl-CoA <=> CoA + 3-Oxo-OPC4-CoA (R07899, EC 2.3.1.16). Catalysed by acetyl-CoA acyltransferase: AK36_1177, AK36_1981.
